Malus_domestica_SEED_model (dengxiao01/model_contorl): 2-oxoisovalerate decarboxylation to isobutanoyl-CoA
Organism: Malus domestica
4 reactions and 11 genes.
The model file names no subsystems; reactions are grouped by the subsystem or pathway that their identifiers have in BiGG, VMH, KEGG or MetaCyc, so a group may be only a fragment of its pathway.

- CO2 + BCAA-dehydrogenase-2MP-DH-lipoyl => H+ + 3-Methyl-2-oxobutanoate + BCAA-dehydrogenase-lipoyl in the stroma_0. 2-keto-isovalerate dehydrogenase (lipoamide) (EC 1.2.4.4), encoded by MDP0000178814 or MDP0000321347 or MDP0000787655.
- CO2 + BCAA-dehydrogenase-2MP-DH-lipoyl => H+ + 3-Methyl-2-oxobutanoate + BCAA-dehydrogenase-lipoyl in the mitochondria_0. 2-keto-isovalerate dehydrogenase (lipoamide) (EC 1.2.4.4), encoded by (MDP0000178814 or MDP0000321347 or MDP0000787655) or (MDP0000163274 or MDP0000296399 or MDP0000267933 or MDP0000124047).
- NAD + BCAA-dehydrogenase-DH-lipoyl <=> NADH + H+ + BCAA-dehydrogenase-lipoyl in the mitochondria_0. RXN-7719 (EC 1.8.1.4), encoded by MDP0000119941 or MDP0000295277 or MDP0000897124.
- CoA + BCAA-dehydrogenase-2MP-DH-lipoyl => Isobutyryl-CoA + BCAA-dehydrogenase-DH-lipoyl in the mitochondria_0. dihydrolipoyl transacylase m0 (EC 2.3.1.168), encoded by MDP0000173822.